Cardiolipin Biosynthesis CL(a-13:0/i-24:0/i-16:0/a-21:0)[rac] (SMP0536752)

Organism: Mus musculus
Category: Metabolite Pathway / Metabolic

Description
Cardiolipin (CL) is an important component of the inner mitochondrial membrane where it constitutes about 20% of the total lipid composition. It is essential for the optimal function of numerous enzymes that are involved in mitochondrial energy metabolism (Wikipedia). Cardiolipin biosynthesis occurs mainly in the mitochondria, but there also exists an alternative synthesis route for CDP-diacylglycerol that takes place in the endoplasmic reticulum. This second route may supplement this pathway. All membrane-localized enzymes are coloured dark green in the image. First, dihydroxyacetone phosphate (or glycerone phosphate) from glycolysis is used by the cytosolic enzyme glycerol-3-phosphate dehydrogenase [NAD(+)] to synthesize sn-glycerol 3-phosphate. Second, the mitochondrial outer membrane enzyme glycerol-3-phosphate acyltransferase esterifies an acyl-group to the sn-1 position of sn-glycerol 3-phosphate to form 1-acyl-sn-glycerol 3-phosphate (lysophosphatidic acid or LPA). Third, the enzyme 1-acyl-sn-glycerol-3-phosphate acyltransferase converts LPA into phosphatidic acid (PA or 1,2-diacyl-sn-glycerol 3-phosphate) by esterifying an acyl-group to the sn-2 position of the glycerol backbone. PA is then transferred to the inner mitochondrial membrane to continue cardiolipin synthesis. Fourth, magnesium-dependent phosphatidate cytidylyltransferase catalyzes the conversion of PA into CDP-diacylglycerol. Fifth, CDP-diacylglycerol--glycerol-3-phosphate 3-phosphatidyltransferase synthesizes phosphatidylglycerophosphate (PGP). Sixth, phosphatidylglycerophosphatase and protein-tyrosine phosphatase dephosphorylates PGP to form phosphatidylglycerol (PG). Last, cardiolipin synthase catalyzes the synthesis of cardiolipin by transferring a phosphatidyl group from a second CDP-diacylglycerol to PG. It requires a divalent metal cation cofactor.

Reactions among these elements
1. Dihydroxyacetone phosphate + NADH => Glycerol 3-phosphate + NAD; catalysed by Glycerol-3-phosphate dehydrogenase [NAD(+)], cytoplasmic (Gpd1)
2. Anteisotridecanoyl-CoA + Glycerol 3-phosphate => Coenzyme A + LysoPA(a-13:0/0:0); catalysed by Glycerol-3-phosphate acyltransferase
3. LysoPA(a-13:0/0:0) + Isotetracosanoyl-CoA => PA(a-13:0/i-24:0) + Coenzyme A; catalysed by 1-Acyl-sn-glycerol-3-phosphate acyltransferase epsilon
4. Cytidine triphosphate + PA(a-13:0/i-24:0) => Pyrophosphate + CDP-DG(a-13:0/i-24:0); catalysed by Phosphatidate cytidylyltransferase 2
5. CDP-DG(a-13:0/i-24:0) + Glycerol 3-phosphate => PGP(a-13:0/i-24:0) + Cytidine monophosphate; catalysed by CDP-diacylglycerol--glycerol-3-phosphate 3-phosphatidyltransferase, mitochondrial

Proteins
Glycerol-3-phosphate dehydrogenase [NAD(+)], cytoplasmic (Gpd1, P13707); Glycerol-3-phosphate dehydrogenase [NAD(+)], cytoplasmic (Gpd1, Q5DTS5); 1-Acyl-sn-glycerol-3-phosphate acyltransferase epsilon (Agpat5, Q9D1E8); 1-acyl-sn-glycerol-3-phosphate acyltransferase epsilon (Agpat5, Q8CGN6); Phosphatidate cytidylyltransferase 2 (Cds2, Q99L43); Phosphatidate cytidylyltransferase 2 (Cds2, Q6NSU1); CDP-diacylglycerol--glycerol-3-phosphate 3-phosphatidyltransferase, mitochondrial (Pgs1, Q8BHF7); CDP-diacylglycerol--glycerol-3-phosphate 3-phosphatidyltransferase, mitochondrial (Pgs1, Q8R4R7); Phosphatidylglycerophosphatase and protein-tyrosine phosphatase 1 (Ptpmt1, Q66GT5); Phosphatidylglycerophosphatase and protein-tyrosine phosphatase 1 (Ptpmt1, Q9D622); Glycerol-3-phosphate acyltransferase; Cardiolipin synthase

Genes in the diagram
Gpam, Crls1

Metabolites
Anteisotridecanoyl-CoA; CDP-DG(a-13:0/i-24:0); CDP-DG(i-16:0/a-21:0); Coenzyme A; Cytidine monophosphate; Cytidine triphosphate; Dihydroxyacetone phosphate; Glycerol 3-phosphate; Hydrogen Ion; Isotetracosanoyl-CoA; LysoPA(a-13:0/0:0); NAD; NADH; PA(a-13:0/i-24:0); PG(16:0/16:0); PGP(a-13:0/i-24:0); Phosphate; Pyrophosphate; Water

References
PMID 3027100, PMID 3755721, PMID 3015943, PMID 1721057, PMID 16682971, PMID 16141072